One subsystem of target_model_Cluster19_t1pks (kaist-sbml/gem), a genome-scale metabolic model of an organism or community that the file does not name: 18 reactions and 25 genes.

1. Alanyl-tRNA synthetase, EC 6.1.1.7
   ATP + L-Alanine + tRNA(Ala) → Diphosphate + L-Alanyl-tRNA(Ala) + AMP  (cytoplasm)
   Genes: SAP1_RS35300

2. Arginyl-tRNA synthetase, EC 6.1.1.19
   L-Arginine + ATP + tRNA(Arg) → Diphosphate + AMP + L-Arginyl-tRNA(Arg)  (cytoplasm)
   Genes: SAP1_RS24600

3. Aspartyl-tRNA synthetase, EC 6.1.1.12, 6.1.1.23
   tRNA(Asp) + ATP + L-Aspartate → Diphosphate + AMP + L-Aspartyl-tRNA(Asp)  (cytoplasm)
   Genes: SAP1_RS22790

4. Cysteinyl-tRNA synthetase, EC 6.1.1.15, 6.1.1.16
   tRNA(Cys) + L-Cysteine + ATP → L-Cysteinyl-tRNA(Cys) + AMP + Diphosphate  (cytoplasm)
   Genes: SAP1_RS20555 or SAP1_RS34245

5. Glycyl-tRNA synthetase, EC 6.1.1.14
   tRNA(Gly) + ATP + Glycine → Glycyl-tRNA(Gly) + Diphosphate + AMP  (cytoplasm)
   Genes: SAP1_RS29155

6. Histidyl-tRNA synthetase, EC 6.1.1.21
   tRNA(His) + L-Histidine + ATP → AMP + Diphosphate + L-Histidyl-tRNA(His)  (cytoplasm)
   Genes: SAP1_RS35270

7. Isoleucyl-tRNA synthetase, EC 6.1.1.5
   tRNA(Ile) + ATP + L-Isoleucine → Diphosphate + AMP + L-Isoleucyl-tRNA(Ile)  (cytoplasm)
   Genes: SAP1_RS31640

8. Leucyl-tRNA synthetase, EC 6.1.1.4
   L-Leucine + tRNA(Leu) + ATP → AMP + Diphosphate + L-Leucyl-tRNA(Leu)  (cytoplasm)
   Genes: SAP1_RS28405

9. Lysyl-tRNA synthetase, EC 6.1.1.6
   L-Lysine + tRNA(Lys) + ATP → L-Lysine-tRNA (Lys) + Diphosphate + AMP  (cytoplasm)
   Genes: SAP1_RS24605 or SAP1_RS31135 or SAP1_RS37570 or SAP1_RS24210

10. Methionyl-tRNA synthetase, EC 6.1.1.10
   tRNA(Met) + L-Methionine + ATP → L-Methionyl-tRNA (Met) + AMP + Diphosphate  (cytoplasm)
   Genes: SAP1_RS22835

11. Methionyl-tRNA formyltransferase, EC 2.1.2.9
   L-Methionyl-tRNA (Met) + 10-Formyltetrahydrofolate → H+ + 5,6,7,8-Tetrahydrofolate + N-Formylmethionyl-tRNA  (cytoplasm)
   Genes: SAP1_RS35440

12. Phenylalanyl-tRNA synthetase, EC 6.1.1.20
   tRNA(Phe) + L-Phenylalanine + ATP → Diphosphate + AMP + L-Phenylalanyl-tRNA(Phe)  (cytoplasm)
   Genes: SAP1_RS34725 and SAP1_RS34720

13. Prolyl-tRNA synthetase, EC 6.1.1.15
   tRNA(Pro) + L-Proline + ATP → Diphosphate + AMP + L-Prolyl-tRNA(Pro)  (cytoplasm)
   Genes: SAP1_RS13385

14. Seryl-tRNA synthetase, EC 6.1.1.11
   L-Serine + tRNA(Ser) + ATP → L-Seryl-tRNA(Ser) + Diphosphate + AMP  (cytoplasm)
   Genes: SAP1_RS22020 or SAP1_RS12035

15. Threonyl-tRNA synthetase, EC 6.1.1.3
   L-Threonine + tRNA(Thr) + ATP → Diphosphate + L-Threonyl-tRNA(Thr) + AMP  (cytoplasm)
   Genes: SAP1_RS35155

16. Tryptophanyl-tRNA synthetase, EC 6.1.1.2
   tRNA(Trp) + L-Tryptophan + ATP → AMP + Diphosphate + L-Tryptophanyl-tRNA(Trp)  (cytoplasm)
   Genes: SAP1_RS17740 or SAP1_RS24470

17. tyrosyl-tRNA synthetase, EC 6.1.1.1
   tRNA(Tyr) + ATP + L-Tyrosine → AMP + Diphosphate + L-Tyrosyl-tRNA(Tyr)  (cytoplasm)
   Genes: SAP1_RS33295

18. Valyl-tRNA synthetase, EC 6.1.1.9
   L-Valine + ATP + tRNA(Val) → Diphosphate + AMP + L-Valyl-tRNA(Val)  (cytoplasm)
   Genes: SAP1_RS28205 or SAP1_RS31640

Subsystem: tRNA Charging